SRR9206066.asm1 (Gibbons-Lab/2021_microbiome_course_data): Cofactor and Prosthetic Group Biosynthesis
Organism: an organism or community that the file does not name
129 reactions and 114 genes.
The model file names no subsystems; reactions are grouped by the subsystem or pathway that their identifiers have in BiGG, VMH, KEGG or MetaCyc, so a group may be only a fragment of its pathway.

1. 4-amino-4-deoxychorismate synthase (ADCS), EC 2.6.1.85
   Chorismate + L-Glutamine => 4-amino-4-deoxychorismate + L-Glutamate  (cytosol)
   Genes: k141_22_198 or k141_39_241 or k141_39_242 or (k141_22_198 and k141_39_242) or (k141_39_241 and k141_39_242)

2. 4-aminobenzoate synthase (ADCL), EC 4.1.3.38
   4-amino-4-deoxychorismate => 4-Aminobenzoate + H+ + Pyruvate  (cytosol)
   Genes: k141_22_198

3. Dihydropteroate synthase (DHPS2), EC 2.5.1.15
   4-Aminobenzoate + 6-hydroxymethyl-dihydropterin pyrophosphate => Dihydropteroate + Diphosphate  (cytosol)
   Genes: k141_51_270

4. Dihydrofolate synthase (DHFS), EC 6.3.2.12, 6.3.2.17
   ATP + Dihydropteroate + L-Glutamate => ADP + 7,8-Dihydrofolate + H+ + Phosphate  (cytosol)
   Genes: k141_38_95

5. Dihydrofolate reductase (DHFR), EC 1.5.1.3
   7,8-Dihydrofolate + H+ + Nicotinamide adenine dinucleotide phosphate - reduced <=> Nicotinamide adenine dinucleotide phosphate + 5,6,7,8-Tetrahydrofolate  (cytosol)
   Genes: k141_34_176 or k141_34_177 or k141_41_26

6. 1-deoxy-D-xylulose 5-phosphate synthase (DXPS), EC 2.2.1.7
   Glyceraldehyde 3-phosphate + H+ + Pyruvate => CO2 + 1-deoxy-D-xylulose 5-phosphate  (cytosol)
   Genes: k141_46_16 or k141_51_646

7. 1-deoxy-D-xylulose reductoisomerase (DXPRIi), EC 1.1.1.267
   1-deoxy-D-xylulose 5-phosphate + H+ + Nicotinamide adenine dinucleotide phosphate - reduced => 2-C-methyl-D-erythritol 4-phosphate + Nicotinamide adenine dinucleotide phosphate  (cytosol)
   Genes: k141_55_7

8. 2-C-methyl-D-erythritol 4-phosphate cytidylyltransferase (MEPCT), EC 2.7.7.60
   2-C-methyl-D-erythritol 4-phosphate + CTP + H+ => 4-(cytidine 5'-diphospho)-2-C-methyl-D-erythritol + Diphosphate  (cytosol)
   Genes: k141_23_7 or k141_45_120

9. 4-(cytidine 5'-diphospho)-2-C-methyl-D-erythritol kinase (CDPMEK), EC 2.7.1.148
   4-(cytidine 5'-diphospho)-2-C-methyl-D-erythritol + ATP => 2-phospho-4-(cytidine 5'-diphospho)-2-C-methyl-D-erythritol + ADP + H+  (cytosol)
   Genes: k141_39_174

10. 2-C-methyl-D-erythritol 2,4-cyclodiphosphate synthase (MECDPS), EC 4.6.1.12
   2-phospho-4-(cytidine 5'-diphospho)-2-C-methyl-D-erythritol => 2-C-methyl-D-erythritol 2,4-cyclodiphosphate + CMP  (cytosol)
   Genes: k141_45_120

11. 2C-methyl-D-erythritol 2,4 cyclodiphosphate dehydratase (MECDPDH2)
   2-C-methyl-D-erythritol 2,4-cyclodiphosphate + Nicotinamide adenine dinucleotide - reduced => 1-hydroxy-2-methyl-2-(E)-butenyl 4-diphosphate + H2O + Nicotinamide adenine dinucleotide  (cytosol)
   Genes: k141_43_31

12. 1-hydroxy-2-methyl-2-(E)-butenyl 4-diphosphate reductase (dmpp) (DMPPS), EC 1.17.1.2
   1-hydroxy-2-methyl-2-(E)-butenyl 4-diphosphate + H+ + Nicotinamide adenine dinucleotide - reduced => Dimethylallyl diphosphate + H2O + Nicotinamide adenine dinucleotide  (cytosol)
   Genes: k141_30_67 or k141_34_164

13. Dimethylallyltranstransferase (DMATT), EC 2.5.1.1
   Dimethylallyl diphosphate + Isopentenyl diphosphate => Geranyl diphosphate + Diphosphate  (cytosol)
   Genes: k141_34_167 or k141_7_17

14. Geranyltranstransferase (GRTT), EC 2.5.1.10
   Geranyl diphosphate + Isopentenyl diphosphate => Farnesyl diphosphate + Diphosphate  (cytosol)
   Genes: k141_34_167 or k141_51_317 or k141_7_17

15. Octaprenyl pyrophosphate synthase (OCTDPS), EC 2.5.1.90
   Farnesyl diphosphate + 5 Isopentenyl diphosphate => All-trans-Octaprenyl diphosphate + 5 Diphosphate  (cytosol)
   Genes: k141_7_17

16. 1,4-dihydroxy-2-naphthoate octaprenyltransferase (DHNAOT4), EC 2.5.1.74
   1,4-Dihydroxy-2-naphthoate + H+ + All-trans-Octaprenyl diphosphate => 2-Demethylmenaquinol 8 + CO2 + Diphosphate  (cytosol)
   Genes: k141_34_199

17. S-adenosylmethione:2-demthylmenaquinole methyltransferase (menaquinone 8) (AMMQLT8), EC 2.1.1.163
   2-Demethylmenaquinol 8 + S-Adenosyl-L-methionine => S-Adenosyl-L-homocysteine + H+ + Menaquinol 8  (cytosol)
   Genes: k141_24_20

18. Undecaprenyl diphosphate synthase (UDCPDPS), EC 2.5.1.31
   Farnesyl diphosphate + 8 Isopentenyl diphosphate + H+ => 8 Diphosphate + Undecaprenyl diphosphate  (cytosol)
   Genes: k141_51_317 or (k141_51_317 and k141_7_17)

19. 1-hydroxy-2-methyl-2-(E)-butenyl 4-diphosphate reductase (ipdp) (IPDPS), EC 1.17.1.2
   1-hydroxy-2-methyl-2-(E)-butenyl 4-diphosphate + H+ + Nicotinamide adenine dinucleotide - reduced => H2O + Isopentenyl diphosphate + Nicotinamide adenine dinucleotide  (cytosol)
   Genes: k141_30_67 or k141_34_164

20. Pyridoxine 5'-phosphate synthase (PDX5PS)
   1-deoxy-D-xylulose 5-phosphate + Nicotinamide adenine dinucleotide + O-Phospho-4-hydroxy-L-threonine => CO2 + 2 H2O + H+ + Nicotinamide adenine dinucleotide - reduced + Pyridoxine 5'-phosphate + Phosphate  (cytosol)
   Genes: k141_23_2 or k141_30_32 or (k141_23_2 and k141_30_32)

21. Pyridoxine 5'-phosphate oxidase (PDX5POi), EC 1.4.3.5
   O2 + Pyridoxine 5'-phosphate => Hydrogen peroxide + Pyridoxal 5'-phosphate  (cytosol)
   Genes: k141_27_68

22. D-alanine transaminase (ALATA_D2)
   D-Alanine + Pyridoxal 5'-phosphate => Pyridoxamine 5'-phosphate + Pyruvate  (cytosol)
   Genes: k141_22_108

23. Pyridoxamine 5'-phosphate oxidase (PYAM5PO), EC 1.4.3.5
   H2O + O2 + Pyridoxamine 5'-phosphate => Hydrogen peroxide + Ammonium + Pyridoxal 5'-phosphate  (cytosol)
   Genes: k141_27_68

24. Alanine transaminase (ALATA_L2)
   L-Alanine + Pyridoxal 5'-phosphate => Pyridoxamine 5'-phosphate + Pyruvate  (cytosol)
   Genes: k141_22_108

25. Pyridoxal 5-phosphate phosphatase (PYDXPP), EC 3.1.3.74
   H2O + Pyridoxal 5'-phosphate => Phosphate + Pyridoxal  (cytosol)
   Genes: k141_51_36

26. Pyridoxine 5-phosphate phosphatase (PDXPP), EC 3.1.3.74
   H2O + Pyridoxine 5'-phosphate => Phosphate + Pyridoxine  (cytosol)
   Genes: k141_51_36

27. Pyridoxine kinase (PYDXNK), EC 2.7.1.35
   ATP + Pyridoxine => ADP + H+ + Pyridoxine 5'-phosphate  (cytosol)
   Genes: k141_55_100

28. Thiazole phosphate synthesis (THZPSN)
   ATP + L-Cysteine + 1-deoxy-D-xylulose 5-phosphate + L-Tyrosine => 4-Hydroxy-benzyl alcohol + 4-Methyl-5-(2-phosphoethyl)-thiazole + L-Alanine + AMP + CO2 + H2O + H+ + Diphosphate  (cytosol)
   Genes: k141_34_43 or k141_39_126 or k141_39_130 or k141_51_103 or (k141_39_130 and k141_51_103) or (k141_39_126 and k141_39_129 and k141_39_130) or (k141_23_6 and k141_39_126 and k141_39_129 and k141_39_130) or (k141_39_124 and k141_39_126 and k141_39_129 and k141_39_130)

29. Thiamine-phosphate diphosphorylase (TMPPP), EC 2.5.1.3
   2-Methyl-4-amino-5-hydroxymethylpyrimidine diphosphate + 4-Methyl-5-(2-phosphoethyl)-thiazole + H+ => Diphosphate + Thiamin monophosphate  (cytosol)
   Genes: k141_22_216 or k141_39_125

30. Thiamine-phosphate kinase (TMPK), EC 2.7.4.16
   ATP + Thiamin monophosphate => ADP + Thiamine diphosphate  (cytosol)
   Genes: k141_32_5

31. 2-oxoglutarate decarboxylase (OXGDC2), EC 4.1.1.71
   2-Oxoglutarate + H+ + Thiamine diphosphate => CO2 + Succinate semialdehyde-thiamin diphosphate anion  (cytosol)
   Genes: k141_27_150

32. 2-succinyl-6-hydroxy-2,4-cyclohexadiene 1-carboxylate synthase (SHCHCS2)
   Isochorismate + Succinate semialdehyde-thiamin diphosphate anion => 2-Succinyl-6-hydroxy-2,4-cyclohexadiene-1-carboxylate + Pyruvate + Thiamine diphosphate  (cytosol)
   Genes: k141_27_150

33. O-succinylbenzoate-CoA synthase (SUCBZS), EC 4.2.1.113
   2-Succinyl-6-hydroxy-2,4-cyclohexadiene-1-carboxylate => H2O + O-Succinylbenzoate  (cytosol)

34. O-succinylbenzoate-CoA ligase (SUCBZL), EC 6.2.1.26
   ATP + Coenzyme A + O-Succinylbenzoate => AMP + Diphosphate + O-Succinylbenzoyl-CoA  (cytosol)
   Genes: k141_27_89 or k141_43_117

35. 1,4-dihydroxy-2-napthoyl-CoA synthase (DHNCOAS)
   H+ + O-Succinylbenzoyl-CoA => 1,4-dihydroxy-2-napthoyl-CoA + H2O  (cytosol)
   Genes: k141_27_148

36. 1,4-dihydroxy-2-napthoyl-CoA thioesterase (DHNCOAT)
   1,4-dihydroxy-2-napthoyl-CoA + H2O => Coenzyme A + 1,4-Dihydroxy-2-naphthoate + H+  (cytosol)
   Genes: k141_27_152

37. Naphthoate synthase (NPHS), EC 4.1.3.36
   O-Succinylbenzoyl-CoA => Coenzyme A + 1,4-Dihydroxy-2-naphthoate  (cytosol)
   Genes: k141_27_148

38. Thiamin pyrophosphatase (TDP), EC 3.6.1.-, 3.6.1.15
   H2O + Thiamine diphosphate => H+ + Phosphate + Thiamin monophosphate  (cytosol)
   Genes: k141_13_49

39. 8-amino-7-oxononanoate synthase (AOXSr), EC 2.3.1.47
   L-Alanine + H+ + Pimeloyl-CoA <=> 8-Amino-7-oxononanoate + CO2 + Coenzyme A  (cytosol)
   Genes: k141_25_153 or k141_38_109 or k141_39_3 or k141_61_51

40. Adenosylmethionine-8-amino-7-oxononanoate transaminase (AMAOTr), EC 2.6.1.62
   8-Amino-7-oxononanoate + S-Adenosyl-L-methionine <=> S-Adenosyl-4-methylthio-2-oxobutanoate + 7,8-Diaminononanoate  (cytosol)
   Genes: k141_61_52

41. Dethiobiotin synthase (DBTS), EC 6.3.3.3
   ATP + CO2 + 7,8-Diaminononanoate => ADP + Dethiobiotin + 3 H+ + Phosphate  (cytosol)
   Genes: k141_61_49

42. Biotin synthase (ala-L producing) (BTS2)
   L-Cysteine + Dethiobiotin <=> L-Alanine + Biotin + 2 H+  (cytosol)
   Genes: k141_61_52

43. Biotin synthase (BTS3r), EC 2.8.1.6
   Dethiobiotin + 2 Sulfur <=> Biotin + Hydrogen sulfide  (cytosol)
   Genes: k141_61_52

44. Biotin synthase (BTS4), EC 2.8.1.6
   S-Adenosyl-L-methionine + Dethiobiotin + Sulfur => Biotin + 5'-Deoxyadenosine + H+ + L-Methionine  (cytosol)
   Genes: k141_61_52

45. 5'-deoxyadenosine nuclosidase (5DOAN)
   5'-Deoxyadenosine + H2O => 5'-deoxyribose + Adenine  (cytosol)

46. DTBTST
   2 S-Adenosyl-L-methionine + Dethiobiotin + Sulfur => Biotin + 2 5'-Deoxyadenosine + 2 L-Methionine  (cytosol)
   Genes: k141_61_52

47. Glutamyl-tRNA synthetase (GLUTRS), EC 6.1.1.17, 6.1.1.24
   ATP + L-Glutamate + TRNA (Glu) => AMP + L-Glutamyl-tRNA(Glu) + Diphosphate  (cytosol)
   Genes: k141_29_24 or k141_38_22

48. Glutamyl-tRNA reductase (GLUTRR), EC 1.2.1.70
   L-Glutamyl-tRNA(Glu) + H+ + Nicotinamide adenine dinucleotide phosphate - reduced => L-Glutamate 1-semialdehyde + Nicotinamide adenine dinucleotide phosphate + TRNA (Glu)  (cytosol)

49. Glutamate-1-semialdehyde aminotransferase (G1SAT), EC 5.4.3.8
   L-Glutamate 1-semialdehyde <=> 5-Amino-4-oxopentanoate  (cytosol)
   Genes: k141_34_10

50. Porphobilinogen synthase (PPBNGS), EC 4.2.1.24
   2 5-Amino-4-oxopentanoate => 2 H2O + H+ + Porphobilinogen  (cytosol)

51. O-Phospho-4-hydroxy-L-threonine:2-oxoglutarate aminotransferase (OHPBAT), EC 2.6.1.52
   L-Glutamate + 2-Oxo-3-hydroxy-4-phosphobutanoate <=> 2-Oxoglutarate + O-Phospho-4-hydroxy-L-threonine  (cytosol)
   Genes: k141_25_111

52. 2-succinyl-5-enolpyruvyl-6-hydroxy-3-cyclohexene-1-carboxylate synthase (SEPHCHCS), EC 2.2.1.9
   2-Oxoglutarate + H+ + Isochorismate => 2-succinyl-5-enolpyruvyl-6-hydroxy-3-cyclohexene-1-carboxylate + CO2  (cytosol)
   Genes: k141_27_150

53. 2-succinyl-6-hydroxy-2,4-cyclohexadiene 1-carboxylate synthase (SHCHCS3), EC 4.2.99.20
   2-succinyl-5-enolpyruvyl-6-hydroxy-3-cyclohexene-1-carboxylate => 2-Succinyl-6-hydroxy-2,4-cyclohexadiene-1-carboxylate + Pyruvate  (cytosol)
   Genes: k141_27_150

54. 4-Hydroxy-L-threonine synthase (4HTHRS), EC 4.2.3.1
   H2O + O-Phospho-4-hydroxy-L-threonine => 4-Hydroxy-L-threonine + Phosphate  (cytosol)
   Genes: k141_51_407

55. 4-Hydroxy-L-threonine kinase (4HTHRK), EC 2.7.1
   4-Hydroxy-L-threonine + ATP => ADP + H+ + O-Phospho-4-hydroxy-L-threonine  (cytosol)

56. Adenosyl cobinamide kinase (ADOCBIK), EC 2.7.1.156
   Adenosyl cobinamide + ATP => Adenosyl cobinamide phosphate + ADP + H+  (cytosol)
   Genes: k141_39_64

57. S-adenosylmethione:2-demethylmenaquinone methyltransferase (AMMQT8_2)
   2-Demethylmenaquinone 8 + S-Adenosyl-L-methionine => S-Adenosyl-L-homocysteine + H+ + Menaquinone 8  (cytosol)
   Genes: k141_24_20

58. L-aspartate oxidase (ASPO4)
   L-Aspartate + Menaquinone 8 => H+ + Iminoaspartate + Menaquinol 8  (cytosol)
   Genes: k141_44_15

59. Quinolinate synthase (QULNS), EC 2.5.1.72
   Dihydroxyacetone phosphate + Iminoaspartate => 2 H2O + Phosphate + Quinolinate  (cytosol)
   Genes: k141_13_50

60. Nicotinate-nucleotide diphosphorylase (carboxylating) (NNDPR), EC 2.4.2.19
   2 H+ + 5-Phospho-alpha-D-ribose 1-diphosphate + Quinolinate => CO2 + Nicotinate D-ribonucleotide + Diphosphate  (cytosol)
   Genes: k141_27_53

61. 4-amino-2-methyl-5-phosphomethylpyrimidine synthetase (AMPMS2)
   5-amino-1-(5-phospho-D-ribosyl)imidazole + H2O + Nicotinamide adenine dinucleotide => 4-Amino-2-methyl-5-phosphomethylpyrimidine + 2 Formate + 3 H+ + Nicotinamide adenine dinucleotide - reduced  (cytosol)
   Genes: k141_39_127

62. Phosphomethylpyrimidine kinase (PMPK), EC 2.7.4.7
   4-Amino-2-methyl-5-phosphomethylpyrimidine + ATP => 2-Methyl-4-amino-5-hydroxymethylpyrimidine diphosphate + ADP  (cytosol)
   Genes: k141_22_216 or k141_55_100

63. Aspartate 1-decarboxylase (ASP1DC), EC 4.1.1.11, 4.1.1.15
   L-Aspartate + H+ => Beta-Alanine + CO2  (cytosol)
   Genes: k141_30_99 or k141_51_267

64. Pantothenate synthase (PANTS), EC 6.3.2.1
   Beta-Alanine + ATP + (R)-Pantoate => AMP + H+ + (R)-Pantothenate + Diphosphate  (cytosol)
   Genes: k141_30_100

65. Pantothenate kinase (PNTK), EC 2.7.1.33
   ATP + (R)-Pantothenate => D-4'-Phosphopantothenate + ADP + H+  (cytosol)

66. Phosphopantothenate-cysteine ligase (PPNCL2), EC 6.3.2.5
   D-4'-Phosphopantothenate + CTP + L-Cysteine => N-((R)-4-Phosphopantothenoyl)-L-cysteine + CMP + H+ + Diphosphate  (cytosol)
   Genes: k141_38_100

67. Phosphopantothenoylcysteine decarboxylase (PPCDC), EC 4.1.1.36
   N-((R)-4-Phosphopantothenoyl)-L-cysteine + H+ => CO2 + Pantetheine 4'-phosphate  (cytosol)
   Genes: k141_38_100

68. Pantetheine-phosphate adenylyltransferase (PTPATi), EC 2.7.7.3
   ATP + H+ + Pantetheine 4'-phosphate => Dephospho-CoA + Diphosphate  (cytosol)
   Genes: k141_13_11

69. Dephospho-CoA kinase (DPCOAK), EC 2.7.1.24
   ATP + Dephospho-CoA => ADP + Coenzyme A + H+  (cytosol)
   Genes: k141_27_253

70. L-aspartate oxidase (ASPO3)
   L-Aspartate + Ubiquinone-8 => H+ + Iminoaspartate + Ubiquinol-8  (cytosol)
   Genes: k141_44_15

71. L-aspartate oxidase (ASPO5), EC 1.5.99
   L-Aspartate + Fumarate => H+ + Iminoaspartate + Succinate  (cytosol)
   Genes: k141_44_15

72. L-aspartate oxidase (ASPO6), EC 1.4.3.16
   L-Aspartate + O2 => Hydrogen peroxide + H+ + Iminoaspartate  (cytosol)
   Genes: k141_44_15

73. 6-carboxyhexanoate-CoA ligase (CHCOAL), EC 6.2.1.14
   ATP + Coenzyme A + Pimelate => AMP + Pimeloyl-CoA + Diphosphate  (cytosol)

74. 3,4-Dihydroxy-2-butanone-4-phosphate synthase (DB4PS), EC 4.1.99.12
   D-Ribulose 5-phosphate => 3,4-dihydroxy-2-butanone 4-phosphate + Formate  (cytosol)
   Genes: k141_50_85 or k141_51_391

75. Riboflavin synthase (RBFSa), EC 2.5.1.78, 2.5.1.9
   4-(1-D-Ribitylamino)-5-aminouracil + 3,4-dihydroxy-2-butanone 4-phosphate => 6,7-Dimethyl-8-(1-D-ribityl)lumazine + 2 H2O + Phosphate  (cytosol)
   Genes: k141_30_147 or k141_38_15 or (k141_30_147 and k141_38_15)

76. Riboflavin synthase (RBFSb), EC 2.5.1.9
   2 6,7-Dimethyl-8-(1-D-ribityl)lumazine => 4-(1-D-Ribitylamino)-5-aminouracil + Riboflavin C17H20N4O6  (cytosol)
   Genes: k141_30_147 or k141_38_15 or (k141_30_147 and k141_38_15)

77. Riboflavin kinase (RBFK), EC 2.7.1.26
   ATP + Riboflavin C17H20N4O6 => ADP + FMN C17H19N4O9P + H+  (cytosol)
   Genes: k141_43_12

78. FMN adenylyltransferase (FMNAT), EC 2.7.7.2
   ATP + FMN C17H19N4O9P + H+ => Flavin adenine dinucleotide oxidized + Diphosphate  (cytosol)
   Genes: k141_43_12

79. FMN reductase (FMNRx2), EC 1.5.1.-, 1.5.1.38, 1.5.1.39
   FMN C17H19N4O9P + H+ + Nicotinamide adenine dinucleotide phosphate - reduced => Reduced FMN + Nicotinamide adenine dinucleotide phosphate  (cytosol)
   Genes: k141_35_44 or k141_39_256

80. 2 3 dihydroxybenzoylserine hydrolase (DHBSH_1)
   2,3-dihydroxybenzoylserine + H2O => 2,3-Dihydroxybenzoate + L-Serine  (cytosol)

81. 2,3-dihydro-2,3-dihydroxybenzoate dehydrogenase (DHBD), EC 1.3.1.28
   2,3-Dihydro-2,3-dihydroxybenzoate + Nicotinamide adenine dinucleotide <=> 2,3-Dihydroxybenzoate + H+ + Nicotinamide adenine dinucleotide - reduced  (cytosol)
   Genes: k141_25_7 or k141_41_26

82. 1-Deoxy-D-xylulose kinase (DXYLK), EC 2.7.1
   ATP + 1-deoxy-D-xylulose => ADP + 1-deoxy-D-xylulose 5-phosphate + H+  (cytosol)
   Genes: k141_22_218

83. Erythrose 4-phosphate dehydrogenase (E4PD), EC 1.2.1.72
   D-Erythrose 4-phosphate + H2O + Nicotinamide adenine dinucleotide <=> 4-Phospho-D-erythronate + 2 H+ + Nicotinamide adenine dinucleotide - reduced  (cytosol)
   Genes: k141_30_137

84. Erythronate 4-phosphate (4per) dehydrogenase (PERD), EC 1.1.1.290
   4-Phospho-D-erythronate + Nicotinamide adenine dinucleotide <=> H+ + Nicotinamide adenine dinucleotide - reduced + 2-Oxo-3-hydroxy-4-phosphobutanoate  (cytosol)
   Genes: k141_27_63 or k141_51_58

85. GDP diphosphokinase (GDPDPK), EC 2.7.6.5
   ATP + GDP => AMP + H+ + Guanosine 3',5'-bis(diphosphate)  (cytosol)
   Genes: k141_22_72 or k141_51_547

86. Guanosine-3',5'-bis(diphosphate) 3'-diphosphatase (PPGPPDP), EC 3.1.7.2
   H2O + Guanosine 3',5'-bis(diphosphate) => GDP + Diphosphate  (cytosol)
   Genes: k141_30_62 or k141_51_547

87. Glutathione oxidoreductase (GTHOr), EC 1.8.1.7
   Oxidized glutathione + H+ + Nicotinamide adenine dinucleotide phosphate - reduced <=> 2 Reduced glutathione + Nicotinamide adenine dinucleotide phosphate  (cytosol)
   Genes: k141_27_33 or k141_51_370

88. Glutathione hydralase (periplasmic) (GTHRDHpp), EC 3.4.19.13
   Reduced glutathione + H2O => Cys Gly + L-Glutamate  (periplasm)

89. GTP cyclohydrolase I (GTPCI), EC 3.5.4.16
   GTP + H2O => 2-Amino-4-hydroxy-6-(erythro-1,2,3-trihydroxypropyl)dihydropteridine triphosphate + Formate + H+  (cytosol)
   Genes: k141_23_15

90. Dihydroneopterin triphosphate pyrophosphatase (DNTPPA), EC 3.6.1.67
   2-Amino-4-hydroxy-6-(erythro-1,2,3-trihydroxypropyl)dihydropteridine triphosphate + H2O => Dihydroneopterin monophosphate + H+ + Diphosphate  (cytosol)
   Genes: k141_21_17 or k141_25_97 or k141_38_152

91. Dihydroneopterin monophosphate dephosphorylase (DNMPPA), EC 3.6.1.-
   Dihydroneopterin monophosphate + H2O => Dihydroneopterin + Phosphate  (cytosol)
   Genes: k141_14_8 or k141_21_17 or k141_25_97

92. Dihydroneopterin aldolase reversible (DHNPA2r), EC 4.1.2.25
   Dihydroneopterin <=> 6-hydroxymethyl dihydropterin + Glycolaldehyde  (cytosol)
   Genes: k141_34_83 or k141_38_320

93. 6-hydroxymethyl-dihydropterin pyrophosphokinase (HPPK2), EC 2.7.6.3
   6-hydroxymethyl dihydropterin + ATP => 6-hydroxymethyl-dihydropterin pyrophosphate + AMP + H+  (cytosol)
   Genes: k141_42_14 or k141_51_270

94. GTP cyclohydrolase II (25drapp) (GTPCII2), EC 3.5.4.25
   GTP + 3 H2O => 2,5-Diamino-6-(ribosylamino)-4-(3H)-pyrimidinone 5'-phosphate + Formate + 2 H+ + Diphosphate  (cytosol)
   Genes: k141_51_391

95. Diaminohydroxyphosphoribosylaminopryrimidine deaminase (25drapp) (DHPPDA2), EC 3.5.4.26
   2,5-Diamino-6-(ribosylamino)-4-(3H)-pyrimidinone 5'-phosphate + H2O + H+ => 5-Amino-6-(5'-phosphoribosylamino)uracil + Ammonium  (cytosol)
   Genes: k141_51_319

96. 5-amino-6-(5-phosphoribosylamino)uracil reductase (APRAUR), EC 1.1.1.193
   5-Amino-6-(5'-phosphoribosylamino)uracil + H+ + Nicotinamide adenine dinucleotide phosphate - reduced => 5-Amino-6-(5'-phosphoribitylamino)uracil + Nicotinamide adenine dinucleotide phosphate  (cytosol)
   Genes: k141_51_319

97. Pyrimidine phosphatase (PMDPHT), EC 3.1.3.-, 3.1.3.104
   5-Amino-6-(5'-phosphoribitylamino)uracil + H2O => 4-(1-D-Ribitylamino)-5-aminouracil + Phosphate  (cytosol)
   Genes: k141_30_114 or (k141_30_147 and k141_38_15)

98. GTP diphosphokinase (GTPDPK), EC 2.7.6.5
   ATP + GTP => AMP + Guanosine 3'-diphosphate 5'-triphosphate + H+  (cytosol)
   Genes: k141_22_72 or k141_51_547

99. Guanosine 3'-diphosphate 5'-triphosphate 3'-diphosphatase (GDPTPDP), EC 3.1.7.2
   Guanosine 3'-diphosphate 5'-triphosphate + H2O => GTP + Diphosphate  (cytosol)
   Genes: k141_30_62 or k141_51_547

100. Hydroxyethylthiazole kinase (HETZK), EC 2.7.1.50
   4-Methyl-5-(2-hydroxyethyl)-thiazole + ATP => 4-Methyl-5-(2-phosphoethyl)-thiazole + ADP + H+  (cytosol)
   Genes: k141_23_6 or k141_34_43 or k141_39_125

101. Hydroxymethylpyrimidine kinase (ATP) (HMPK1), EC 2.7.1.49
   4-Amino-5-hydroxymethyl-2-methylpyrimidine + ATP => 4-Amino-2-methyl-5-phosphomethylpyrimidine + ADP + H+  (cytosol)
   Genes: k141_22_216

102. Isochorismate synthase (ICHORS), EC 5.4.4.2
   Chorismate <=> Isochorismate  (cytosol)
   Genes: k141_27_150 or k141_27_151

103. Isochorismatase (ICHORT), EC 3.3.2.1
   H2O + Isochorismate => 2,3-Dihydro-2,3-dihydroxybenzoate + Pyruvate  (cytosol)

104. Lipoate-ATP adenylate transferase (LIPATPT), EC 2.7.7.63, 6.3.1.20
   ATP + Lipoate + H+ => Lipoyl-AMP + Diphosphate  (cytosol)
   Genes: k141_61_67

105. Lipoyl-adenylate protein ligase (LIPAMPL)
   Lipoyl-AMP => AMP + Lipoate (protein bound)  (cytosol)
   Genes: k141_61_67

106. 3-methyl-2-oxobutanoate hydroxymethyltransferase (MOHMT), EC 2.1.2.11
   3-Methyl-2-oxobutanoate + H2O + 5,10-Methylenetetrahydrofolate => 2-Dehydropantoate + 5,6,7,8-Tetrahydrofolate  (cytosol)
   Genes: k141_22_68

107. 2-dehydropantoate 2-reductase (DPR), EC 1.1.1.169
   2-Dehydropantoate + H+ + Nicotinamide adenine dinucleotide phosphate - reduced => Nicotinamide adenine dinucleotide phosphate + (R)-Pantoate  (cytosol)
   Genes: k141_34_154

108. NAD diphosphatase (NADDP), EC 3.6.1.22, 3.6.1.9
   H2O + Nicotinamide adenine dinucleotide => AMP + 2 H+ + NMN  (cytosol)
   Genes: k141_22_221 or k141_27_35 or k141_39_28

109. Nicotinamide-nucleotide adenylyltransferase (NMNAT), EC 2.7.7.1, 2.7.7.18
   ATP + H+ + NMN => Nicotinamide adenine dinucleotide + Diphosphate  (cytosol)
   Genes: k141_34_201

110. Nicotinamide-nucleotide amidase (NMNDA), EC 3.5.1.42
   H2O + NMN => Ammonium + Nicotinate D-ribonucleotide  (cytosol)
   Genes: k141_39_56

111. NAD kinase (NADK), EC 2.7.1.23
   ATP + Nicotinamide adenine dinucleotide => ADP + H+ + Nicotinamide adenine dinucleotide phosphate  (cytosol)
   Genes: k141_23_1

112. NAD nucleosidase (NADN), EC 3.2.2.5, 3.2.2.6, 3.5.1.-
   H2O + Nicotinamide adenine dinucleotide => ADPribose + H+ + Nicotinamide  (cytosol)

113. NAD synthase (nh3) (NADS1), EC 6.3.1.5, 6.3.5.1
   ATP + Deamino-NAD+ + Ammonium => AMP + H+ + Nicotinamide adenine dinucleotide + Diphosphate  (cytosol)
   Genes: k141_38_257

114. Nicotinic acid mononucleotide pyrophosphorylase (NAMNPP), EC 6.3.4.21
   ATP + H2O + Nicotinate + 5-Phospho-alpha-D-ribose 1-diphosphate => ADP + Nicotinate D-ribonucleotide + Phosphate + Diphosphate  (cytosol)
   Genes: k141_55_157

115. Pyridoxamine kinase (PYDAMK), EC 2.7.1.35
   ATP + Pyridoxamine => ADP + H+ + Pyridoxamine 5'-phosphate  (cytosol)
   Genes: k141_55_100

116. Ribosylnicotinamide kinase (RNMK), EC 2.7.1.22
   ATP + N Ribosylnicotinamide => ADP + H+ + NMN  (cytosol)

117. L threonine phosphate decarboxylase (THRPDC), EC 4.1.1.81
   H+ + L-Threonine O-3-phosphate => D-1-Aminopropan-2-ol O-phosphate + CO2  (cytosol)
   Genes: k141_20_6 or k141_39_69

118. Tyrosine lyase (TYRL), EC 4.1.99.19
   S-Adenosyl-L-methionine + Nicotinamide adenine dinucleotide phosphate - reduced + L-Tyrosine => P-Cresol + 5'-Deoxyadenosine + Dehydroglycine + H+ + L-Methionine + Nicotinamide adenine dinucleotide phosphate  (cytosol)
   Genes: k141_39_126

119. Uroporphyrinogen-III synthase (UPP3S), EC 4.2.1.75
   Hydroxymethylbilane => H2O + Uroporphyrinogen III  (cytosol)
   Genes: k141_39_116

120. Uroporphyrinogen methyltransferase (UPP3MT), EC 2.1.1.107
   2 S-Adenosyl-L-methionine + Uroporphyrinogen III => 2 S-Adenosyl-L-homocysteine + Dihydrosirohydrochlorin + H+  (cytosol)
   Genes: k141_39_116

121. Sirohydrochlorin dehydrogenase (NAD) (SHCHD2), EC 1.3.1.76
   Dihydrosirohydrochlorin + Nicotinamide adenine dinucleotide => H+ + Nicotinamide adenine dinucleotide - reduced + Sirohydrochlorin  (cytosol)
   Genes: k141_39_116

122. Sirohydrochlorin ferrochelatase (SHCHF), EC 4.99.1.4
   Fe2+ + Sirohydrochlorin => 3 H+ + Siroheme  (cytosol)
   Genes: k141_39_116

123. Uroporphyrinogen decarboxylase (uroporphyrinogen III) (UPPDC1), EC 4.1.1.37
   4 H+ + Uroporphyrinogen III => 4 CO2 + Coproporphyrinogen III  (cytosol)

124. Coproporphyrinogen oxidase (O2 required) (CPPPGO), EC 1.3.3.3
   Coproporphyrinogen III + 2 H+ + O2 => 2 CO2 + 2 H2O + Protoporphyrinogen IX  (cytosol)
   Genes: k141_25_237 or k141_34_66

125. Protoporphyrinogen oxidase (aerobic) (PPPGO), EC 1.3.3.4
   1.5 O2 + Protoporphyrinogen IX => 3 H2O + Protoporphyrin  (cytosol)
   Genes: k141_51_320

126. Ferrochelatase (FCLT), EC 4.99.1.1
   Fe2+ + Protoporphyrin => 2 H+ + Protoheme  (cytosol)
   Genes: k141_22_119

127. Oxygen Independent coproporphyrinogen-III oxidase (CPPPGO2), EC 1.3.98.3, 1.3.99.22
   2 S-Adenosyl-L-methionine + Coproporphyrinogen III => 2 CO2 + 2 5'-Deoxyadenosine + 2 L-Methionine + Protoporphyrinogen IX  (cytosol)
   Genes: k141_25_197 or k141_25_237 or k141_34_66

128. Iron-sulfur cluster damage (peroxide, spontaneous) (FESD1s)
   2 [4Fe-4S] iron-sulfur cluster + Hydrogen peroxide + 2 H+ => 2 [3Fe-4S] damaged iron-sulfur cluster + 2 Iron (Fe3+) + 2 H2O  (cytosol)
   Genes: none (spontaneous)

129. Iron-sulfur cluster repair (FESR)
   [3Fe-4S] damaged iron-sulfur cluster + Fe2+ => [4Fe-4S] iron-sulfur cluster  (cytosol)
   Genes: k141_55_174